Path2Models BMID000000141933: Streptomycin biosynthesis
Organism: Escherichia coli O17:K52:H18 (strain UMN026 / ExPEC)
5 reactions and 5 genes.
The model assigns no subsystems; reactions are grouped by the KEGG pathway of their KEGG reaction, so a group may be only a fragment of its pathway. Arrows are two-way because the pipeline did not curate directions.

1. ATP:D-glucose 6-phosphotransferase (MNXR2720_i), EC 2.7.1.1, 2.7.1.2
   H(+) + beta-D-glucose 6-phosphate(2-) + ADP <-> ATP + D-glucopyranose  (intracellular)
   Genes: ECUMN_2718

2. 1D-myo-Inositol 3-phosphate phosphohydrolase (MNXR3546_i), EC 3.1.3.25
   H2O + 1D-myo-inositol 3-phosphate(2-) <-> myo-inositol + phosphate  (intracellular)
   Genes: ECUMN_2853

3. dTDPglucose 4,6-hydro-lyase (MNXR5009_i), EC 4.2.1.46
   H2O + dTDP-4-dehydro-6-deoxy-alpha-D-glucose <-> dTDP-alpha-D-glucose  (intracellular)
   Genes: ECUMN_4313

4. dTTP:alpha-D-glucose-1-phosphate thymidylyltransferase (MNXR31449_i), EC 2.7.7.24, 2.7.7.33
   H(+) + diphosphate(3-) + dTDP-alpha-D-glucose <-> H(+) + dTTP(3-) + alpha-D-glucose 1-phosphate(2-)  (intracellular)
   Genes: ECUMN_4314

5. alpha-D-Glucose 1-phosphate 1,6-phosphomutase (MNXR53829_i), EC 5.4.2.2, 5.4.2.5
   beta-D-glucose 6-phosphate(2-) <-> alpha-D-glucose 1-phosphate(2-)  (intracellular)
   Genes: ECUMN_0774

Genes: ECUMN_2718, ECUMN_2853, ECUMN_4313, ECUMN_4314, ECUMN_0774